2-Oxocarboxylic acid metabolism - Streptomyces bathyalis
KEGG pathway sbat01210
Organism: Streptomyces bathyalis (Prokaryotes > Bacteria > Actinomycetota > Streptomyces)
Projected from a reference pathway through KEGG orthologs, so not all of it need apply to this organism.
Class: Pathway map

2-Oxocarboxylic acids, also called 2-oxo acids and alpha-keto acids, are the most elementary set of metabolites that includes pyruvate (2-oxopropanoate), 2-oxobutanoate, oxaloacetate (2-oxosuccinate) and 2-oxoglutarate. This diagram illustrates the architecture of chain extension and modification reaction modules for 2-oxocarboxylic acids. The chain extension module RM001 is a tricarboxylic pathway where acetyl-CoA derived carbon is used to extend the chain length by one. The chain modification modules RM002 (including RM032) and RM033, together with a reductive amination step (RC00006 or RC00036), generate basic and branched-chain amino acids, respectively. The modification module RM030 is used in the biosynthesis of glucosinolates, a class of plant secondary metabolites, for conversion to oxime followed by addition of thio-glucose moiety. Furthermore, the chain extension from 2-oxoadipate to 2-oxosuberate is followed by coenzyme B biosynthesis in methonogenic archaea.

## Valine/isoleucine biosynthesis, pyruvate => valine / 2-oxobutanoate => isoleucine (module M00019, complete in this genome)
1) Pyruvate => (S)-2-Acetolactate. (S)-2-Acetolactate + CO2 <=> 2 Pyruvate (R00226, EC 2.2.1.6). Catalysed by acetolactate synthase I/II/III large subunit: G4Z16_01560, G4Z16_01630, G4Z16_07725, G4Z16_08340, G4Z16_09765; acetolactate synthase I/III small subunit: ilvN (G4Z16_08335).
2) (S)-2-Acetolactate <=> 3-Hydroxy-3-methyl-2-oxobutanoic acid (R05071, EC 1.1.1.86). Catalysed by ketol-acid reductoisomerase: ilvC (G4Z16_08330).
3) 3-Hydroxy-3-methyl-2-oxobutanoic acid => (R)-2,3-Dihydroxy-3-methylbutanoate. (R)-2,3-Dihydroxy-3-methylbutanoate + NADP+ <=> 3-Hydroxy-3-methyl-2-oxobutanoic acid + NADPH + H+ (R04440, EC 1.1.1.86). Catalysed by ketol-acid reductoisomerase: ilvC.
- Alternative to steps 2-3: (S)-2-Acetolactate => (R)-2,3-Dihydroxy-3-methylbutanoate. (R)-2,3-Dihydroxy-3-methylbutanoate + NADP+ <=> (S)-2-Acetolactate + NADPH + H+ (R04439, EC 1.1.1.86). Catalysed by ketol-acid reductoisomerase: ilvC.
4) (R)-2,3-Dihydroxy-3-methylbutanoate => 3-Methyl-2-oxobutanoic acid. (R)-2,3-Dihydroxy-3-methylbutanoate <=> 3-Methyl-2-oxobutanoic acid + H2O (R04441, EC 4.2.1.9). Catalysed by dihydroxy-acid dehydratase: ilvD (G4Z16_13280), G4Z16_28470.
5) 3-Methyl-2-oxobutanoic acid <=> L-Valine. L-Valine + 2-Oxoglutarate <=> 3-Methyl-2-oxobutanoic acid + L-Glutamate (R01214, EC 2.6.1.42). Catalysed by branched-chain amino acid aminotransferase: ilvE (G4Z16_01640), G4Z16_08245, G4Z16_29190.
6) New starting compound: 2-Oxobutanoate => (S)-2-Aceto-2-hydroxybutanoate. Pyruvate + 2-Oxobutanoate <=> (S)-2-Aceto-2-hydroxybutanoate + CO2 (R08648, EC 2.2.1.6). Catalysed by acetolactate synthase I/II/III large subunit: G4Z16_01560, G4Z16_01630, G4Z16_07725, G4Z16_08340, G4Z16_09765; acetolactate synthase I/III small subunit: ilvN.
7) (S)-2-Aceto-2-hydroxybutanoate <=> (R)-3-Hydroxy-3-methyl-2-oxopentanoate (R05069, EC 1.1.1.86). Catalysed by ketol-acid reductoisomerase: ilvC.
8) (R)-3-Hydroxy-3-methyl-2-oxopentanoate => (R)-2,3-Dihydroxy-3-methylpentanoate. (R)-2,3-Dihydroxy-3-methylpentanoate + NADP+ <=> (R)-3-Hydroxy-3-methyl-2-oxopentanoate + NADPH + H+ (R05068, EC 1.1.1.86). Catalysed by ketol-acid reductoisomerase: ilvC.
9) (R)-2,3-Dihydroxy-3-methylpentanoate => (S)-3-Methyl-2-oxopentanoic acid. (R)-2,3-Dihydroxy-3-methylpentanoate <=> (S)-3-Methyl-2-oxopentanoic acid + H2O (R05070, EC 4.2.1.9). Catalysed by dihydroxy-acid dehydratase: ilvD, G4Z16_28470.
10) (S)-3-Methyl-2-oxopentanoic acid <=> L-Isoleucine. L-Isoleucine + 2-Oxoglutarate <=> (S)-3-Methyl-2-oxopentanoic acid + L-Glutamate (R02199, EC 2.6.1.42). Catalysed by branched-chain amino acid aminotransferase: ilvE, G4Z16_08245, G4Z16_29190.

## Citrate cycle, first carbon oxidation, oxaloacetate => 2-oxoglutarate (module M00010, complete in this genome)
1) Oxaloacetate + Acetyl-CoA => Citrate. Citrate + CoA <=> Acetyl-CoA + H2O + Oxaloacetate (R00351, EC 2.3.3.1). Catalysed by citrate synthase: G4Z16_14880, G4Z16_17975, G4Z16_17980, G4Z16_19570, G4Z16_22690.
2) Citrate => Isocitrate. Citrate <=> cis-Aconitate + H2O (R01325, EC 4.2.1.3). Catalysed by aconitate hydratase A / 2-methylisocitrate dehydratase: G4Z16_05975, G4Z16_19980. Then: Isocitrate <=> cis-Aconitate + H2O (R01900, EC 4.2.1.3). Catalysed by aconitate hydratase A / 2-methylisocitrate dehydratase: G4Z16_05975, G4Z16_19980. Alternatively: Citrate <=> Isocitrate (R01324, EC 4.2.1.3). Catalysed by aconitate hydratase A / 2-methylisocitrate dehydratase: G4Z16_05975, G4Z16_19980.
3) Isocitrate => 2-Oxoglutarate. Isocitrate + NADP+ <=> Oxalosuccinate + NADPH + H+ (R01899, EC 1.1.1.42). Catalysed by isocitrate dehydrogenase: G4Z16_25565. Then: Oxalosuccinate <=> 2-Oxoglutarate + CO2 (R00268, EC 1.1.1.42). Catalysed by isocitrate dehydrogenase: G4Z16_25565. Alternatively: Isocitrate + NADP+ <=> 2-Oxoglutarate + CO2 + NADPH + H+ (R00267, EC 1.1.1.42). Catalysed by isocitrate dehydrogenase: G4Z16_25565.

## Ornithine biosynthesis, glutamate => ornithine (module M00028, complete in this genome)
1) L-Glutamate => N-Acetyl-L-glutamate. Acetyl-CoA + L-Glutamate <=> CoA + N-Acetyl-L-glutamate (R00259, EC 2.3.1.1). Catalysed by amino-acid N-acetyltransferase: G4Z16_13380; glutamate N-acetyltransferase / amino-acid N-acetyltransferase: argJ (G4Z16_29020).
2) N-Acetyl-L-glutamate => N-Acetyl-L-glutamate 5-phosphate. ATP + N-Acetyl-L-glutamate <=> ADP + N-Acetyl-L-glutamate 5-phosphate (R02649, EC 2.7.2.8). Catalysed by acetylglutamate kinase: argB (G4Z16_29025).
3) N-Acetyl-L-glutamate 5-phosphate => N-Acetyl-L-glutamate 5-semialdehyde. N-Acetyl-L-glutamate 5-semialdehyde + Orthophosphate + NADP+ <=> N-Acetyl-L-glutamate 5-phosphate + NADPH + H+ (R03443, EC 1.2.1.38). Catalysed by N-acetyl-gamma-glutamyl-phosphate reductase: G4Z16_29015.
4) N-Acetyl-L-glutamate 5-semialdehyde => N-Acetylornithine. N-Acetylornithine + 2-Oxoglutarate <=> N-Acetyl-L-glutamate 5-semialdehyde + L-Glutamate (R02283, EC 2.6.1.11). Catalysed by acetylornithine/N-succinyldiaminopimelate aminotransferase: G4Z16_29030.
5) N-Acetylornithine => L-Ornithine. N-Acetylornithine + L-Glutamate <=> L-Ornithine + N-Acetyl-L-glutamate (R02282, EC 2.3.1.35). Catalysed by glutamate N-acetyltransferase / amino-acid N-acetyltransferase: argJ.

## Leucine biosynthesis, 2-oxoisovalerate => 2-oxoisocaproate (module M00432, complete in this genome)
1) 3-Methyl-2-oxobutanoic acid + Acetyl-CoA => alpha-Isopropylmalate. alpha-Isopropylmalate + CoA <=> Acetyl-CoA + 3-Methyl-2-oxobutanoic acid + H2O (R01213, EC 2.3.3.13). Catalysed by 2-isopropylmalate synthase: G4Z16_08240, leuA (G4Z16_23995).
2) alpha-Isopropylmalate => (2R,3S)-3-Isopropylmalate. alpha-Isopropylmalate <=> 2-Isopropylmaleate + H2O (R03968, EC 4.2.1.33). Catalysed by 3-isopropylmalate/(R)-2-methylmalate dehydratase large subunit: leuC (G4Z16_08130), leuC (G4Z16_23090); 3-isopropylmalate/(R)-2-methylmalate dehydratase small subunit: leuD (G4Z16_08125), leuD (G4Z16_23095). Then: (2R,3S)-3-Isopropylmalate <=> 2-Isopropylmaleate + H2O (R04001, EC 4.2.1.33). Catalysed by 3-isopropylmalate/(R)-2-methylmalate dehydratase large subunit: leuC; 3-isopropylmalate/(R)-2-methylmalate dehydratase small subunit: leuD.
3) (2R,3S)-3-Isopropylmalate => 4-Methyl-2-oxopentanoate. (2R,3S)-3-Isopropylmalate + NAD+ <=> (2S)-2-Isopropyl-3-oxosuccinate + NADH + H+ (R04426, EC 1.1.1.85). Catalysed by 3-isopropylmalate dehydrogenase: G4Z16_08250, G4Z16_15115, leuB (G4Z16_23075). Then: 4-Methyl-2-oxopentanoate + CO2 <=> (2S)-2-Isopropyl-3-oxosuccinate (R01652). Non-enzymatic.

## Ectoine biosynthesis, aspartate => ectoine (module M00033, complete in this genome)
1) L-Aspartate => 4-Phospho-L-aspartate. ATP + L-Aspartate <=> ADP + 4-Phospho-L-aspartate (R00480, EC 2.7.2.4). Catalysed by aspartate kinase: G4Z16_14470.
2) 4-Phospho-L-aspartate => L-Aspartate 4-semialdehyde. L-Aspartate 4-semialdehyde + Orthophosphate + NADP+ <=> 4-Phospho-L-aspartate + NADPH + H+ (R02291, EC 1.2.1.11). Catalysed by aspartate-semialdehyde dehydrogenase: G4Z16_14465, G4Z16_27810.
3) L-Aspartate 4-semialdehyde => L-2,4-Diaminobutanoate. L-Glutamate + L-Aspartate 4-semialdehyde <=> 2-Oxoglutarate + L-2,4-Diaminobutanoate (R06977, EC 2.6.1.76). Catalysed by diaminobutyrate-2-oxoglutarate transaminase: ectB (G4Z16_27220).
4) L-2,4-Diaminobutanoate => N(gamma)-Acetyldiaminobutyrate. L-2,4-Diaminobutanoate + Acetyl-CoA <=> N(gamma)-Acetyldiaminobutyrate + CoA (R06978, EC 2.3.1.178). Catalysed by L-2,4-diaminobutyric acid acetyltransferase: ectA (G4Z16_27225).
5) N(gamma)-Acetyldiaminobutyrate => Ectoine. N(gamma)-Acetyldiaminobutyrate <=> H2O + Ectoine (R06979, EC 4.2.1.108). Catalysed by L-ectoine synthase: G4Z16_27215.

## Isoleucine biosynthesis, pyruvate => 2-oxobutanoate (module M00535, partly present)
1) Pyruvate => (R)-2-Methylmalate. Reaction R07399. No gene is listed for this step.
2) (R)-2-Methylmalate => 2-Methylmaleate. (R)-2-Methylmalate <=> 2-Methylmaleate + H2O (R03896, EC 4.2.1.35). Catalysed by 3-isopropylmalate/(R)-2-methylmalate dehydratase large subunit: leuC; 3-isopropylmalate/(R)-2-methylmalate dehydratase small subunit: leuD.
3) 2-Methylmaleate => D-erythro-3-Methylmalate. 2-Methylmaleate + H2O <=> D-erythro-3-Methylmalate (R03898, EC 4.2.1.35). Catalysed by 3-isopropylmalate/(R)-2-methylmalate dehydratase large subunit: leuC; 3-isopropylmalate/(R)-2-methylmalate dehydratase small subunit: leuD.
4) D-erythro-3-Methylmalate => 2-Oxobutanoate. 2-Oxobutanoate + CO2 + NADH + H+ <=> D-erythro-3-Methylmalate + NAD+ (R00994, EC 1.1.1.85). Catalysed by 3-isopropylmalate dehydrogenase: G4Z16_08250, G4Z16_15115, leuB.

## Further reactions
- 2-Oxoglutarate <=> L-Glutamate. L-Alanine + 2-Oxoglutarate <=> Pyruvate + L-Glutamate (R00258, EC 2.6.1.2). Catalysed by alanine-synthesizing transaminase: G4Z16_10880.
- Links 2-Oxoglutarate + L-Phenylalanine and L-Glutamate + Phenylpyruvate. L-Phenylalanine + 2-Oxoglutarate <=> Phenylpyruvate + L-Glutamate (R00694, EC 2.6.1.1). Catalysed by aspartate aminotransferase: G4Z16_12270, G4Z16_23080.
- Links 2-Oxoglutarate + L-Tyrosine and L-Glutamate + 3-(4-Hydroxyphenyl)pyruvate. L-Tyrosine + 2-Oxoglutarate <=> 3-(4-Hydroxyphenyl)pyruvate + L-Glutamate (R00734, EC 2.6.1.1). Catalysed by aspartate aminotransferase: G4Z16_12270, G4Z16_23080.
- 2-Oxoglutarate => Succinyl-CoA. 2 Reduced ferredoxin + Succinyl-CoA + CO2 + 2 H+ <=> 2 Oxidized ferredoxin + 2-Oxoglutarate + CoA (R01197, EC 1.2.7.11, 1.2.7.3). Catalysed by 2-oxoglutarate/2-oxoacid ferredoxin oxidoreductase subunit alpha: G4Z16_12455; 2-oxoglutarate/2-oxoacid ferredoxin oxidoreductase subunit beta: G4Z16_12460.
- 2-Oxoglutarate => Succinyl-CoA. 2-Oxoglutarate + CoA + NAD+ <=> Succinyl-CoA + CO2 + NADH + H+ (R08549, EC 1.2.1.105). Catalysed by dihydrolipoyl dehydrogenase: lpdA (G4Z16_25795); 2-oxoglutarate dehydrogenase E2 component (dihydrolipoamide succinyltransferase): G4Z16_23935; multifunctional 2-oxoglutarate metabolism enzyme: G4Z16_09695.
- 2-Oxoadipate => Glutaryl-CoA. 2-Oxoadipate + CoA + NAD+ <=> Glutaryl-CoA + CO2 + NADH + H+ (R01933, EC 1.2.1.-). Catalysed by dihydrolipoyl dehydrogenase: lpdA; 2-oxoglutarate dehydrogenase E2 component (dihydrolipoamide succinyltransferase): G4Z16_23935.
- Pyruvate => Acetyl-CoA. Pyruvate + CoA + NAD+ <=> Acetyl-CoA + CO2 + NADH + H+ (R00209, EC 1.2.1.104). Catalysed by pyruvate dehydrogenase E1 component: aceE (G4Z16_24510), aceE (G4Z16_25730), G4Z16_31285; dihydrolipoyl dehydrogenase: lpdA; pyruvate dehydrogenase E2 component (dihydrolipoyllysine-residue acetyltransferase): sucB (G4Z16_25790).
- Pyruvate => Acetyl-CoA. 2 Reduced ferredoxin + Acetyl-CoA + CO2 + 2 H+ <=> 2 Oxidized ferredoxin + Pyruvate + CoA (R01196, EC 1.2.7.11). Catalysed by 2-oxoglutarate/2-oxoacid ferredoxin oxidoreductase subunit alpha: G4Z16_12455; 2-oxoglutarate/2-oxoacid ferredoxin oxidoreductase subunit beta: G4Z16_12460.
- 3-Methyl-2-oxobutanoic acid => 2-Methylpropanoyl-CoA. 3-Methyl-2-oxobutanoic acid + CoA + NAD+ <=> 2-Methylpropanoyl-CoA + CO2 + NADH + H+ (R01210, EC 1.2.1.25). Catalysed by 2-oxoisovalerate dehydrogenase E1 component subunit alpha: pdhA (G4Z16_16575), pdhA (G4Z16_16650); 2-oxoisovalerate dehydrogenase E1 component subunit beta: G4Z16_16570, G4Z16_16655; dihydrolipoyl dehydrogenase: lpdA; 2-oxoisovalerate dehydrogenase E2 component (dihydrolipoyl transacylase): G4Z16_16565, G4Z16_16660.
- 2-Oxobutanoate <=> (S)-2-Aminobutanoate. (S)-2-Aminobutanoate + 2-Oxoglutarate <=> 2-Oxobutanoate + L-Glutamate (R10991, EC 2.6.1.42). Catalysed by branched-chain amino acid aminotransferase: ilvE, G4Z16_08245, G4Z16_29190.
- (S)-3-Methyl-2-oxopentanoic acid => (S)-2-Methylbutanoyl-CoA. (S)-3-Methyl-2-oxopentanoic acid + CoA + NAD+ <=> (S)-2-Methylbutanoyl-CoA + CO2 + NADH + H+ (R03171, EC 1.2.1.25). Catalysed by 2-oxoisovalerate dehydrogenase E1 component subunit alpha: pdhA; 2-oxoisovalerate dehydrogenase E1 component subunit beta: G4Z16_16570, G4Z16_16655; dihydrolipoyl dehydrogenase: lpdA; 2-oxoisovalerate dehydrogenase E2 component (dihydrolipoyl transacylase): G4Z16_16565, G4Z16_16660.
- Oxaloacetate <=> L-Aspartate. L-Aspartate + 2-Oxoglutarate <=> Oxaloacetate + L-Glutamate (R00355, EC 2.6.1.1). Catalysed by aspartate aminotransferase: G4Z16_12270, G4Z16_23080.
- alpha-Isopropylmalate => (2R,3S)-3-Isopropylmalate. (2R,3S)-3-Isopropylmalate <=> alpha-Isopropylmalate (R10170, EC 4.2.1.33). Catalysed by 3-isopropylmalate/(R)-2-methylmalate dehydratase large subunit: leuC; 3-isopropylmalate/(R)-2-methylmalate dehydratase small subunit: leuD.
- (2R,3S)-3-Isopropylmalate => 4-Methyl-2-oxopentanoate. (2R,3S)-3-Isopropylmalate + NAD+ <=> 4-Methyl-2-oxopentanoate + CO2 + NADH + H+ (R10052, EC 1.1.1.85). Catalysed by 3-isopropylmalate dehydrogenase: G4Z16_08250, G4Z16_15115, leuB.
- 4-Methyl-2-oxopentanoate <=> L-Leucine. L-Leucine + 2-Oxoglutarate <=> 4-Methyl-2-oxopentanoate + L-Glutamate (R01090, EC 2.6.1.42). Catalysed by branched-chain amino acid aminotransferase: ilvE, G4Z16_08245, G4Z16_29190.
- 4-Methyl-2-oxopentanoate => 3-Methylbutanoyl-CoA. 4-Methyl-2-oxopentanoate + CoA + NAD+ <=> 3-Methylbutanoyl-CoA + CO2 + NADH + H+ (R01651, EC 1.2.1.25). Catalysed by 2-oxoisovalerate dehydrogenase E1 component subunit alpha: pdhA; 2-oxoisovalerate dehydrogenase E1 component subunit beta: G4Z16_16570, G4Z16_16655; dihydrolipoyl dehydrogenase: lpdA; 2-oxoisovalerate dehydrogenase E2 component (dihydrolipoyl transacylase): G4Z16_16565, G4Z16_16660.
- L-Alanine <=> Pyruvate. L-Alanine + Glyoxylate <=> Pyruvate + Glycine (R00369, EC 2.6.1.44). Catalysed by alanine-glyoxylate transaminase / serine-glyoxylate transaminase / serine-pyruvate transaminase: G4Z16_29585.
- 2-(2'-Methylthio)ethylmalic acid <=> 3-(2'-Methylthio)ethylmalic acid (R08620, EC 4.2.1.170). Catalysed by 3-isopropylmalate/(R)-2-methylmalate dehydratase large subunit: leuC.
- Links 2-Oxo-5-methylthiopentanoic acid and Homomethionine. 2-Oxo-5-methylthiopentanoic acid + L-Amino acid <=> Homomethionine + 2-Oxo acid (R08622, EC 2.6.1.-). Catalysed by branched-chain amino acid aminotransferase: ilvE, G4Z16_08245, G4Z16_29190.
- 2-(3'-Methylthio)propylmalic acid <=> 3-(3'-Methylthio)propylmalic acid (R08624, EC 4.2.1.170). Catalysed by 3-isopropylmalate/(R)-2-methylmalate dehydratase large subunit: leuC.
- Links 2-Oxo-6-methylthiohexanoic acid and Dihomomethionine. 2-Oxo-6-methylthiohexanoic acid + L-Amino acid <=> Dihomomethionine + 2-Oxo acid (R08626, EC 2.6.1.-). Catalysed by branched-chain amino acid aminotransferase: ilvE, G4Z16_08245, G4Z16_29190.
- 2-(4'-Methylthio)butylmalic acid <=> 3-(4'-Methylthio)butylmalic acid (R08628, EC 4.2.1.170). Catalysed by 3-isopropylmalate/(R)-2-methylmalate dehydratase large subunit: leuC.
- 2-(5'-Methylthio)pentylmalic acid <=> 3-(5'-Methylthio)pentylmalic acid (R08634, EC 4.2.1.170). Catalysed by 3-isopropylmalate/(R)-2-methylmalate dehydratase large subunit: leuC.
- 2-(6'-Methylthio)hexylmalic acid <=> 3-(6'-Methylthio)hexylmalic acid (R08641, EC 4.2.1.170). Catalysed by 3-isopropylmalate/(R)-2-methylmalate dehydratase large subunit: leuC.
- 2-(7'-Methylthio)heptylmalic acid <=> 3-(7'-Methylthio)heptylmalic acid (R08645, EC 4.2.1.170). Catalysed by 3-isopropylmalate/(R)-2-methylmalate dehydratase large subunit: leuC.

## Modules complete in this genome
- Valine/isoleucine biosynthesis, pyruvate => valine / 2-oxobutanoate => isoleucine (M00019)
- Ornithine biosynthesis, glutamate => ornithine (M00028)
- Ectoine biosynthesis, aspartate => ectoine (M00033)
- Citrate cycle, first carbon oxidation, oxaloacetate => 2-oxoglutarate (M00010)
- Citrate cycle, second carbon oxidation, 2-oxoglutarate => oxaloacetate (M00011)
- Leucine biosynthesis, 2-oxoisovalerate => 2-oxoisocaproate (M00432)
- Pyruvate oxidation, pyruvate => acetyl-CoA (M00307)
